1262742.0 (lanl/friendlyNets): Exchange and demand reactions
Organism: Bacteroides sp. CAG:545
84 reactions.

Boundary reactions, extracellular space, both ways: H+; Adenosine; Pb; Deoxyuridine; PPi; Salicin; Cd2+; Cbl; Inosine; GLUM; D-Fructose; Cytidine; Ca2+; Cu2+; Glycerol-3-phosphate; Thymidine; D-Mannitol; chromate; Maltose; K+; Glycerol; Phosphate; Deoxyadenosine; Uridine; Deoxycytidine; Sucrose; Dulcose; Xylose; N-Acetyl-D-glucosamine; Ursin; Deoxyguanosine; Deoxyinosine; Sorbitol; D-Mannose; Fe2+; Na+; Co2+; Guanosine; Cl-; Hg2+; D-Glucose; TRHL; Mg; Sulfate; Vitamin B12; Uracil; Adenine; Calomide; Oxalate; Formate; H2O; fe3; O2; CO2.
Boundary reactions, cytosol, leaves the system: Biomass; glycogen(n-1); S-Adenosyl-4-methylthio-2-oxobutanoate.
Boundary reactions, extracellular space, enters the system: Mn2+; L-Methionine S-oxide; Spermidine; Folate; Myristic acid; Nicotinamide ribonucleotide; L-Tryptophan; Thiamine phosphate; Gly-Met; GSH; Zn2+; Putrescine; Ala-Leu; Ala-His; 8-Amino-7-oxononanoate; Heme; L-Tyrosine; Dephospho-CoA; ddca; met-L-ala-L; L-Isoleucine; L-Valine; L-Arginine; L-Phenylalanine; 4-Hydroxybenzoate; 1,2-Diacyl-sn-glycerol dioctadecanoyl.
Boundary reactions, extracellular space, leaves the system: 7-8-Diaminononanoate.